One subsystem of Bacillota (hariszaf/metabolic_toy_model), a genome-scale metabolic model of an organism or community that the file does not name: 4 reactions and 8 genes.
The model file names no subsystems; reactions are grouped by the subsystem or pathway that their identifiers have in BiGG, VMH, KEGG or MetaCyc, so a group may be only a fragment of its pathway.

1. thiosulfate:cyanide sulfurtranserase, EC 2.8.1.1
   HCN + H2S2O3 <-> H+ + Sulfite + Thiocyanate  (cytosol)
   Genes: ENSB:KJ9-ZsUpQfNNIXn

2. hydrogen-sulfide:NADP+ oxidoreductase, EC 1.8.1.2, 1.8.2.2
   3 H2O + 3 NADP + H2S <-> 3 NADPH + 3 H+ + Sulfite  (cytosol)
   Genes: ENSB:yZqquFV35gIoxCB and ENSB:6xD8leOkisdLALC

3. adenosine 3',5'-bisphosphate,sulfite:oxidized-thioredoxin oxidoreductase (3'-phosphoadenosine-5'-phosphosulfate -forming), EC 1.8.4.8
   3-phosphoadenylylsulfate + trdrd -> Adenosine 3-5-bisphosphate + H+ + Sulfite + trdox  (cytosol)
   Genes: ENSB:cwJe-1wfKVxj3Su or ENSB:KqrrJAUuO8ezD5Q or ENSB:5SXPRpMfRwl9zja or ENSB:TIHLd8BAP90WbjR

4. FMNH2-dependent monooxygenase (methanesulfonate), EC 1.14.14.34
   O2 + FMNH2 + methanesulfonate -> H2O + FMN + Formaldehyde + H+ + Sulfite  (cytosol)
   Genes: ENSB:06rRnbCajQlL_As

Subsystem: Sulfur metabolism